Pathway: Phosphonate and phosphinate metabolism - Pseudomonas chlororaphis subsp. aurantiaca
KEGG pathway pcp00440
Organism: Pseudomonas chlororaphis subsp. aurantiaca (Prokaryotes > Bacteria > other Gammaproteobacteria > Pseudomonas)
The steps and any description are KEGG's general ones. This genome's genes are matched to them by orthology.
Class: Metabolism > Metabolism of other amino acids

## Reactions
- Phosphonoacetaldehyde => Acetaldehyde. Phosphonoacetaldehyde + H2O <=> Acetaldehyde + Orthophosphate (R00747, EC 3.11.1.1). Catalysed by phosphonoacetaldehyde hydrolase: JM49_11325.
- 2-Aminoethylphosphonate => Phosphonoacetaldehyde. 2-Aminoethylphosphonate + Pyruvate <=> Phosphonoacetaldehyde + L-Alanine (R04152, EC 2.6.1.37). Catalysed by 2-aminoethylphosphonate-pyruvate transaminase: JM49_11330.
- N-Monomethyl-2-aminoethylphosphonate => Phosphonoacetaldehyde. N-Monomethyl-2-aminoethylphosphonate + Oxygen + H2O <=> Phosphonoacetaldehyde + Methylamine + Hydrogen peroxide (R13384, EC 1.5.3.27). Catalysed by 2-(methylaminoethyl)phosphonate oxidase: JM49_01915.
- (2-Amino-1-hydroxyethyl)phosphonate => Glycine. (2-Amino-1-hydroxyethyl)phosphonate + Oxygen <=> Glycine + Orthophosphate (R10722, EC 1.13.11.78). Catalysed by 2-amino-1-hydroxyethylphosphonate dioxygenase (glycine-forming): JM49_01920.
- 2-Aminoethylphosphonate => Phosphonoacetaldehyde. 2-Aminoethylphosphonate + Oxygen + H2O <=> Phosphonoacetaldehyde + Ammonia + Hydrogen peroxide (R13389, EC 1.5.3.27). Catalysed by 2-(methylaminoethyl)phosphonate oxidase: JM49_01915.
